One subsystem of SRR9220076.asm1 (Gibbons-Lab/2021_microbiome_course_data), a genome-scale metabolic model of an organism or community that the file does not name: 17 reactions and 30 genes.
The model file names no subsystems; reactions are grouped by the subsystem or pathway that their identifiers have in BiGG, VMH, KEGG or MetaCyc, so a group may be only a fragment of its pathway.

reaction | equation | compartment | EC | gene rule | PMID
4-hydroxy-L-threonine aldolase | 4-Hydroxy-L-threonine <=> Glycolaldehyde + Glycine | cytosol | - | k141_36_20 | -
Glycine hydroxymethyltransferase, reversible | L-Serine + 5,6,7,8-Tetrahydrofolate <=> Glycine + H2O + 5,10-Methylenetetrahydrofolate | cytosol | 2.1.2.1 | k141_209_54 or k141_268_133 | -
Glycine C-acetyltransferase | Acetyl-CoA + Glycine <=> L-2-Amino-3-oxobutanoate + CoA | cytosol | 2.3.1.29, 2.3.1.37 | k141_206_24 | -
(S)-alpha-hydroxyglutarate dehydrogenase | (S)-2-Hydroxyglutarate + NAD+ <=> 2-Oxoglutarate + H+ + NADH | cytosol | 1.1.1.272, 1.1.1.399 | k141_231_18 or k141_89_49 | -
D-serine dehydrogenase | NADP+ + D-Serine <=> 2-Aminomalonate semialdehyde + H+ + NADPH | cytosol | - | k141_232_18 | -
L-serine dehydrogenase | NADP+ + L-Serine <=> 2-Aminomalonate semialdehyde + H+ + NADPH | cytosol | 1.1.1.276 | k141_232_18 | -
Glycerate kinase | ATP + (R)-Glycerate => D-Glycerate 2-phosphate + ADP + H+ | cytosol | 2.7.1.165, 2.7.1.31 | k141_231_4 or k141_242_91 or k141_93_24 | -
Homoserine dehydrogenase  NADH   irreversible | L-Aspartate 4-semialdehyde + H+ + NADH => L-Homoserine + NAD+ | cytosol | 1.1.1.3 | k141_135_28 | -
Phosphoglycerate dehydrogenase | 3-Phospho-D-glycerate + NAD+ => 3-Phosphohydroxypyruvate + H+ + NADH | cytosol | 1.1.1.95 | k141_182_44 or k141_33_56 or k141_89_49 | -
Phosphoserine transaminase | 3-Phosphohydroxypyruvate + L-Glutamate => 2-Oxoglutarate + O-Phospho-L-serine | cytosol | 2.6.1.52 | k141_53_18 | -
Phosphoserine phosphatase (L-serine) | H2O + O-Phospho-L-serine => Phosphate + L-Serine | cytosol | 3.1.3.3 | k141_26_29 or k141_271_45 | -
L-serine deaminase | L-Serine => Ammonium + Pyruvate | cytosol | 4.3.1.15, 4.3.1.17, 4.3.1.19 | k141_152_18 or k141_176_9 or k141_206_113 or k141_247_20 or k141_93_28 or k141_93_33 or (k141_152_18 and k141_247_20) | -
Phospho-L-serine phosphatase (periplasmic) | H2O + O-Phospho-L-serine => Phosphate + L-Serine | periplasm | 3.1.3.3 | k141_138_49 or k141_30_11 | -
Sarcosine oxidase | H2O + O2 + Sarcosine => Formaldehyde + Glycine + Hydrogen peroxide | cytosol | 1.5.3.1 | k141_151_26 or k141_268_136 | -
D-serine deaminase | D-Serine => Ammonium + Pyruvate | cytosol | 4.3.1.18 | k141_152_18 or k141_33_27 | -
S-2-hydroxyglutarate oxidase | (S)-2-Hydroxyglutarate + O2 => 2-Oxoglutarate + Hydrogen peroxide | cytosol | - | k141_31_31 | -
L-threonine dehydrogenase | NAD+ + L-Threonine => L-2-Amino-3-oxobutanoate + H+ + NADH | cytosol | 1.1.1.103 | k141_182_5 or k141_206_23 | -

Subsystem: Glycine and Serine Metabolism